iEcun (maureencarey/paradigm): Transport, Inner Membrane
Organism: an organism or community that the file does not name
44 reactions.
The model file names no subsystems; reactions are grouped by the subsystem or pathway that their identifiers have in BiGG, VMH, KEGG or MetaCyc, so a group may be only a fragment of its pathway.

- ATP [cytoplasm] + H2O [cytoplasm] + Phosphatidylethanolamine (dihexadecanoyl, n-C16:0) [cytoplasm] => ADP [cytoplasm] + H+ [cytoplasm] + Phosphatidylethanolamine (dihexadecanoyl, n-C16:0) [extracellular] + Phosphate [cytoplasm]. Phosphatidylethanolamine transport via ABC system (n-C16:0, periplasm), no gene assigned.
- ATP [cytoplasm] + Chromate [extracellular] + H2O [cytoplasm] => ADP [cytoplasm] + Chromate [cytoplasm] + H+ [cytoplasm] + Phosphate [cytoplasm]. Chromate transport via ABC system (periplasm), no gene assigned.
- ATP [cytoplasm] + H2O [cytoplasm] + Phosphatidylethanolamine (dihexadec-9enoyl, n-C16:1) [cytoplasm] => ADP [cytoplasm] + H+ [cytoplasm] + Phosphatidylethanolamine (dihexadec-9enoyl, n-C16:1) [extracellular] + Phosphate [cytoplasm]. Phosphatidylethanolamine transport via ABC system (n-C16:1, periplasm), no gene assigned.
- ATP [cytoplasm] + H2O [cytoplasm] + Phosphatidylglycerol (didodecanoyl, n-C12:0) [cytoplasm] => ADP [cytoplasm] + H+ [cytoplasm] + Phosphatidylglycerol (didodecanoyl, n-C12:0) [extracellular] + Phosphate [cytoplasm]. Phosphatidylglycerol transport via ABC system (n-C12:0, periplasm), no gene assigned.
- ATP [cytoplasm] + H2O [cytoplasm] + Phosphatidylglycerol (ditetradecanoyl, n-C14:0) [cytoplasm] => ADP [cytoplasm] + H+ [cytoplasm] + Phosphatidylglycerol (ditetradecanoyl, n-C14:0) [extracellular] + Phosphate [cytoplasm]. Phosphatidylglycerol transport via ABC system (n-C14:0, periplasm), no gene assigned.
- ATP [cytoplasm] + H2O [cytoplasm] + Phosphatidylglycerol (dioctadec-11-enoyl, n-C18:1) [cytoplasm] => ADP [cytoplasm] + H+ [cytoplasm] + Phosphatidylglycerol (dioctadec-11-enoyl, n-C18:1) [extracellular] + Phosphate [cytoplasm]. Phosphatidylglycerol transport via ABC system (n-C18:1, periplasm), no gene assigned.
- Iron (Fe3+) [extracellular] + GTP [cytoplasm] + H2O [cytoplasm] => Iron (Fe3+) [cytoplasm] + GDP [cytoplasm] + H+ [cytoplasm] + Phosphate [cytoplasm]. Iron (III) transport via ABC system (GTP) (periplasm), no gene assigned.
- ATP [cytoplasm] + H2O [cytoplasm] + Sulfoacetate [extracellular] => ADP [cytoplasm] + H+ [cytoplasm] + Phosphate [cytoplasm] + Sulfoacetate [cytoplasm]. Sulfoacetate transport via ABC system (periplasm), no gene assigned.
- ATP [cytoplasm] + H2O [cytoplasm] + Phosphatidylglycerophosphate (dihexadec-9-enoyl, n-C16:1) [cytoplasm] => ADP [cytoplasm] + H+ [cytoplasm] + Phosphatidylglycerophosphate (dihexadec-9-enoyl, n-C16:1) [extracellular] + Phosphate [cytoplasm]. Phosphatidylglycerophosphate transport via ABC system (n-C16:1, periplasm), no gene assigned.
- ATP [cytoplasm] + H2O [cytoplasm] + Phosphatidylglycerophosphate (dioctadecanoyl, n-C18:0) [cytoplasm] => ADP [cytoplasm] + H+ [cytoplasm] + Phosphatidylglycerophosphate (dioctadecanoyl, n-C18:0) [extracellular] + Phosphate [cytoplasm]. Phosphatidylglycerophosphate transport via ABC system (n-C18:0, periplasm), no gene assigned.
- ATP [cytoplasm] + H2O [cytoplasm] + 1,2-didodecanoyl-sn-glycerol 3-phosphate [cytoplasm] => ADP [cytoplasm] + H+ [cytoplasm] + 1,2-didodecanoyl-sn-glycerol 3-phosphate [extracellular] + Phosphate [cytoplasm]. Phosphatidate transport via ABC system (n-C12:0, periplasm), no gene assigned.
- ATP [cytoplasm] + Butanesulfonate [extracellular] + H2O [cytoplasm] => ADP [cytoplasm] + Butanesulfonate [cytoplasm] + H+ [cytoplasm] + Phosphate [cytoplasm]. Butanesulfonate transport via ABC system (periplasm), no gene assigned.
- ATP [cytoplasm] + H2O [cytoplasm] + 1,2-dioctadecanoyl-sn-glycerol 3-phosphate [cytoplasm] => ADP [cytoplasm] + H+ [cytoplasm] + 1,2-dioctadecanoyl-sn-glycerol 3-phosphate [extracellular] + Phosphate [cytoplasm]. Phosphatidate transport via ABC system (n-C18:0, periplasm), no gene assigned.
- ATP [cytoplasm] + H2O [cytoplasm] + 1,2-dioctadec-11-enoyl-sn-glycerol 3-phosphate [cytoplasm] => ADP [cytoplasm] + H+ [cytoplasm] + 1,2-dioctadec-11-enoyl-sn-glycerol 3-phosphate [extracellular] + Phosphate [cytoplasm]. Phosphatidate transport via ABC system (n-C18:1, periplasm), no gene assigned.
- ATP [cytoplasm] + H2O [cytoplasm] + Phosphatidylserine (dioctadec-11-enoyl, n-C18:1) [cytoplasm] => ADP [cytoplasm] + H+ [cytoplasm] + Phosphate [cytoplasm] + Phosphatidylserine (dioctadec-11-enoyl, n-C18:1) [extracellular]. Phosphatidylserine transport via ABC system (n-C18:1, periplasm), no gene assigned.
- ATP [cytoplasm] + H2O [cytoplasm] + Phosphatidylethanolamine (didodecanoyl, n-C12:0) [cytoplasm] => ADP [cytoplasm] + H+ [cytoplasm] + Phosphatidylethanolamine (didodecanoyl, n-C12:0) [extracellular] + Phosphate [cytoplasm]. Phosphatidylethanolamine transport via ABC system (n-C12:0, periplasm), no gene assigned.
- ATP [cytoplasm] + H2O [cytoplasm] + Phosphatidylethanolamine (dioctadecanoyl, n-C18:0) [cytoplasm] => ADP [cytoplasm] + H+ [cytoplasm] + Phosphatidylethanolamine (dioctadecanoyl, n-C18:0) [extracellular] + Phosphate [cytoplasm]. Phosphatidylethanolamine transport via ABC system (n-C18:0, periplasm), no gene assigned.
- ATP [cytoplasm] + H2O [cytoplasm] + Phosphatidylethanolamine (dioctadec-11-enoyl, n-C18:1) [cytoplasm] => ADP [cytoplasm] + H+ [cytoplasm] + Phosphatidylethanolamine (dioctadec-11-enoyl, n-C18:1) [extracellular] + Phosphate [cytoplasm]. Phosphatidylethanolamine transport via ABC system (n-C18:1, periplasm), no gene assigned.
- ATP [cytoplasm] + H2O [cytoplasm] + Phosphatidylglycerol (ditetradec-7-enoyl, n-C14:1) [cytoplasm] => ADP [cytoplasm] + H+ [cytoplasm] + Phosphatidylglycerol (ditetradec-7-enoyl, n-C14:1) [extracellular] + Phosphate [cytoplasm]. Phosphatidylglycerol transport via ABC system (n-C14:1, periplasm), no gene assigned.
- ATP [cytoplasm] + H2O [cytoplasm] + Phosphatidylglycerol (dioctadecanoyl, n-C18:0) [cytoplasm] => ADP [cytoplasm] + H+ [cytoplasm] + Phosphatidylglycerol (dioctadecanoyl, n-C18:0) [extracellular] + Phosphate [cytoplasm]. Phosphatidylglycerol transport via ABC system (n-C18:0, periplasm), no gene assigned.
- ATP [cytoplasm] + H2O [cytoplasm] + Phosphatidylglycerophosphate (ditetradecanoyl, n-C14:0) [cytoplasm] => ADP [cytoplasm] + H+ [cytoplasm] + Phosphatidylglycerophosphate (ditetradecanoyl, n-C14:0) [extracellular] + Phosphate [cytoplasm]. Phosphatidylglycerophosphate transport via ABC system (n-C14:0, periplasm), no gene assigned.
- ATP [cytoplasm] + H2O [cytoplasm] + Phosphatidylserine (ditetradecanoyl, n-C14:0) [cytoplasm] => ADP [cytoplasm] + H+ [cytoplasm] + Phosphate [cytoplasm] + Phosphatidylserine (ditetradecanoyl, n-C14:0) [extracellular]. Phosphatidylserine transport via ABC system (n-C14:0, periplasm), no gene assigned.
- ATP [cytoplasm] + H2O [cytoplasm] + Phosphatidylserine (dioctadecanoyl, n-C18:0) [cytoplasm] => ADP [cytoplasm] + H+ [cytoplasm] + Phosphate [cytoplasm] + Phosphatidylserine (dioctadecanoyl, n-C18:0) [extracellular]. Phosphatidylserine transport via ABC system (n-C18:0, periplasm), no gene assigned.
- D-Allose [extracellular] + ATP [cytoplasm] + H2O [cytoplasm] => ADP [cytoplasm] + D-Allose [cytoplasm] + H+ [cytoplasm] + Phosphate [cytoplasm]. D-allose transport via ABC system (periplasm), no gene assigned.
- ATP [cytoplasm] + H2O [cytoplasm] + Sulfite [extracellular] => ADP [cytoplasm] + H+ [cytoplasm] + Phosphate [cytoplasm] + Sulfite [cytoplasm]. Sulfite transport via ABC system (periplasm), no gene assigned.
- ATP [cytoplasm] + H2O [cytoplasm] + Isethionic acid [extracellular] => ADP [cytoplasm] + H+ [cytoplasm] + Isethionic acid [cytoplasm] + Phosphate [cytoplasm]. Isethionate transport via ABC system (periplasm), no gene assigned.
- ATP [cytoplasm] + H2O [cytoplasm] + Phosphatidylserine (didodecanoyl, n-C12:0) [cytoplasm] => ADP [cytoplasm] + H+ [cytoplasm] + Phosphate [cytoplasm] + Phosphatidylserine (didodecanoyl, n-C12:0) [extracellular]. Phosphatidylserine transport via ABC system (n-C12:0, periplasm), no gene assigned.
- ATP [cytoplasm] + H2O [cytoplasm] + Phosphatidylserine (dihexadecanoyl, n-C16:0) [cytoplasm] => ADP [cytoplasm] + H+ [cytoplasm] + Phosphate [cytoplasm] + Phosphatidylserine (dihexadecanoyl, n-C16:0) [extracellular]. Phosphatidylserine transport via ABC system (n-C16:0, periplasm), no gene assigned.
- ATP [cytoplasm] + H2O [cytoplasm] + 1,2-ditetradecanoyl-sn-glycerol 3-phosphate [cytoplasm] => ADP [cytoplasm] + H+ [cytoplasm] + 1,2-ditetradecanoyl-sn-glycerol 3-phosphate [extracellular] + Phosphate [cytoplasm]. Phosphatidate transport via ABC system (n-C14:0, periplasm), no gene assigned.
- ATP [cytoplasm] + H2O [cytoplasm] + 1,2-dihexadecanoyl-sn-glycerol 3-phosphate [cytoplasm] => ADP [cytoplasm] + H+ [cytoplasm] + 1,2-dihexadecanoyl-sn-glycerol 3-phosphate [extracellular] + Phosphate [cytoplasm]. Phosphatidate transport via ABC system (n-C16:0, periplasm), no gene assigned.
- ATP [cytoplasm] + H2O [cytoplasm] + Phosphatidylethanolamine (ditetradecanoyl, n-C14:0) [cytoplasm] => ADP [cytoplasm] + H+ [cytoplasm] + Phosphatidylethanolamine (ditetradecanoyl, n-C14:0) [extracellular] + Phosphate [cytoplasm]. Phosphatidylethanolamine transport via ABC system (n-C14:0, periplasm), no gene assigned.
- ATP [cytoplasm] + H2O [cytoplasm] + Phosphatidylglycerol (dihexadecanoyl, n-C16:0) [cytoplasm] => ADP [cytoplasm] + H+ [cytoplasm] + Phosphatidylglycerol (dihexadecanoyl, n-C16:0) [extracellular] + Phosphate [cytoplasm]. Phosphatidylglycerol transport via ABC system (n-C16:0, periplasm), no gene assigned.
- ATP [cytoplasm] + H2O [cytoplasm] + Phosphatidylglycerophosphate (didodecanoyl, n-C12:0) [cytoplasm] => ADP [cytoplasm] + H+ [cytoplasm] + Phosphatidylglycerophosphate (didodecanoyl, n-C12:0) [extracellular] + Phosphate [cytoplasm]. Phosphatidylglycerophosphate transport via ABC system (n-C12:0, periplasm), no gene assigned.
- ATP [cytoplasm] + H2O [cytoplasm] + Phosphatidylglycerophosphate (ditetradec-7-enoyl, n-C14:1) [cytoplasm] => ADP [cytoplasm] + H+ [cytoplasm] + Phosphatidylglycerophosphate (ditetradec-7-enoyl, n-C14:1) [extracellular] + Phosphate [cytoplasm]. Phosphatidylglycerophosphate transport via ABC system (n-C14:1, periplasm), no gene assigned.
- ATP [cytoplasm] + H2O [cytoplasm] + KDO(2)-lipid IV(A) [cytoplasm] => ADP [cytoplasm] + H+ [cytoplasm] + KDO(2)-lipid IV(A) [extracellular] + Phosphate [cytoplasm]. KDO(2)-lipid IV A transport via ABC system (periplasm), no gene assigned.
- ATP [cytoplasm] + H2O [cytoplasm] + 1,2-dihexadec-9-enoyl-sn-glycerol 3-phosphate [cytoplasm] => ADP [cytoplasm] + H+ [cytoplasm] + 1,2-dihexadec-9-enoyl-sn-glycerol 3-phosphate [extracellular] + Phosphate [cytoplasm]. Phosphatidate transport via ABC system (n-C16:1, periplasm), no gene assigned.
- ATP [cytoplasm] + H2O [cytoplasm] + Phosphatidylethanolamine (ditetradec-7-enoyl, n-C14:1) [cytoplasm] => ADP [cytoplasm] + H+ [cytoplasm] + Phosphatidylethanolamine (ditetradec-7-enoyl, n-C14:1) [extracellular] + Phosphate [cytoplasm]. Phosphatidylethanolamine transport via ABC system (n-C14:1, periplasm), no gene assigned.
- ATP [cytoplasm] + H2O [cytoplasm] + Phosphatidylglycerol (dihexadec-9-enoyl, n-C16:1) [cytoplasm] => ADP [cytoplasm] + H+ [cytoplasm] + Phosphatidylglycerol (dihexadec-9-enoyl, n-C16:1) [extracellular] + Phosphate [cytoplasm]. Phosphatidylglycerol transport via ABC system (n-C16:1, periplasm), no gene assigned.
- ATP [cytoplasm] + H2O [cytoplasm] + Phosphatidylglycerophosphate (dihexadecanoyl, n-C16:0) [cytoplasm] => ADP [cytoplasm] + H+ [cytoplasm] + Phosphatidylglycerophosphate (dihexadecanoyl, n-C16:0) [extracellular] + Phosphate [cytoplasm]. Phosphatidylglycerophosphate transport via ABC system (n-C16:0, periplasm), no gene assigned.
- ATP [cytoplasm] + H2O [cytoplasm] + Phosphatidylglycerophosphate (dioctadec-11-enoyl, n-C18:1) [cytoplasm] => ADP [cytoplasm] + H+ [cytoplasm] + Phosphatidylglycerophosphate (dioctadec-11-enoyl, n-C18:1) [extracellular] + Phosphate [cytoplasm]. Phosphatidylglycerophosphate transport via ABC system (n-C18:1, periplasm), no gene assigned.
- ATP [cytoplasm] + Ethanesulfonate [extracellular] + H2O [cytoplasm] => ADP [cytoplasm] + Ethanesulfonate [cytoplasm] + H+ [cytoplasm] + Phosphate [cytoplasm]. Ethanesulfonate transport via ABC system (periplasm), no gene assigned.
- ATP [cytoplasm] + H2O [cytoplasm] + 1,2-ditetradec-7-enoyl-sn-glycerol 3-phosphate [cytoplasm] => ADP [cytoplasm] + H+ [cytoplasm] + 1,2-ditetradec-7-enoyl-sn-glycerol 3-phosphate [extracellular] + Phosphate [cytoplasm]. Phosphatidate transport via ABC system (n-C14:1, periplasm), no gene assigned.
- ATP [cytoplasm] + H2O [cytoplasm] + Phosphatidylserine (ditetradec-7-enoyl, n-C14:1) [cytoplasm] => ADP [cytoplasm] + H+ [cytoplasm] + Phosphate [cytoplasm] + Phosphatidylserine (ditetradec-7-enoyl, n-C14:1) [extracellular]. Phosphatidylserine transport via ABC system (n-C14:1, periplasm), no gene assigned.
- ATP [cytoplasm] + H2O [cytoplasm] + Phosphatidylserine (dihexadec-9-enoyl, n-C16:1) [cytoplasm] => ADP [cytoplasm] + H+ [cytoplasm] + Phosphate [cytoplasm] + Phosphatidylserine (dihexadec-9-enoyl, n-C16:1) [extracellular]. Phosphatidylserine transport via ABC system (n-C16:1, periplasm), no gene assigned.